One subsystem of Rectum.out.p_ctg.gfa.seq.fa.len.circular.fa.058 (ParkinsonLab/ChickenGIT_modeling), a genome-scale metabolic model of an organism or community that the file does not name: 39 reactions and 12 genes.

reaction | equation | compartment | EC | gene rule | PMID
2-phospho-D-glycerate hydro-lyase (phosphoenolpyruvate-forming) | 2-Phospho-D-glycerate <-> H2O + Phosphoenolpyruvate | cytosol | 4.2.1.11 | Rectum_out_p_ctg_gfa_seq_fa_len_circular_475646_476890 | -
ATP:pyruvate 2-O-phosphotransferase | H+ + ADP + Phosphoenolpyruvate -> ATP + Pyruvate | cytosol | 2.7.1.40 | Rectum_out_p_ctg_gfa_seq_fa_len_circular_577038_578408 | -
(R)-Lactate:NAD+ oxidoreductase | NAD + D-Lactate <-> H+ + Pyruvate + NADH | cytosol | 1.1.1.28 | Rectum_out_p_ctg_gfa_seq_fa_len_circular_532582_533565 | -
GTP:pyruvate 2-O-phosphotransferase | H+ + Phosphoenolpyruvate + GDP -> Pyruvate + GTP | cytosol | 2.7.1.40 | Rectum_out_p_ctg_gfa_seq_fa_len_circular_577038_578408 | -
CTP:pyruvate 2-O-phosphotransferase | H+ + Phosphoenolpyruvate + CDP -> Pyruvate + CTP | cytosol | 2.7.1.40 | Rectum_out_p_ctg_gfa_seq_fa_len_circular_577038_578408 | -
UTP:pyruvate 2-O-phosphotransferase | H+ + UDP + Phosphoenolpyruvate -> Pyruvate + UTP | cytosol | 2.7.1.40 | Rectum_out_p_ctg_gfa_seq_fa_len_circular_577038_578408 | -
ITP:pyruvate 2-O-phosphotransferase | H+ + Phosphoenolpyruvate + IDP -> Pyruvate + ITP | cytosol | 2.7.1.40 | Rectum_out_p_ctg_gfa_seq_fa_len_circular_577038_578408 | -
dATP:pyruvate 2-O-phosphotransferase | H+ + Phosphoenolpyruvate + dADP -> Pyruvate + dATP | cytosol | 2.7.1.40 | Rectum_out_p_ctg_gfa_seq_fa_len_circular_577038_578408 | -
dGTP:pyruvate 2-O-phosphotransferase | H+ + Phosphoenolpyruvate + dGDP -> Pyruvate + dGTP | cytosol | 2.7.1.40 | Rectum_out_p_ctg_gfa_seq_fa_len_circular_577038_578408 | -
NTP:pyruvate O2-phosphotransferase | H+ + Phosphoenolpyruvate + NDP -> Pyruvate + NTP | cytosol | 2.7.1.40 | Rectum_out_p_ctg_gfa_seq_fa_len_circular_577038_578408 | -
Ethanol:NAD+ oxidoreductase | NAD + Ethanol <-> H+ + NADH + Acetaldehyde | cytosol | 1.1.1.1 | Rectum_out_p_ctg_gfa_seq_fa_len_circular_1407801_1405201 | -
acetaldehyde:NAD+ oxidoreductase (CoA-acetylating) | NAD + CoA + Acetaldehyde <-> H+ + NADH + Acetyl-CoA | cytosol | 1.2.1.10 | Rectum_out_p_ctg_gfa_seq_fa_len_circular_1407756_1405198 | -
acetyl-CoA:phosphate acetyltransferase | Phosphate + Acetyl-CoA <-> CoA + Acetylphosphate | cytosol | 2.3.1.8 | Rectum_out_p_ctg_gfa_seq_fa_len_circular_687720_688715 | -
D-glucose-6-phosphate aldose-ketose-isomerase | D-glucose-6-phosphate <-> D-fructose-6-phosphate | cytosol | 5.3.1.9 | Rectum_out_p_ctg_gfa_seq_fa_len_circular_574890_576131 | -
beta-D-Glucose 6-phosphate ketol-isomerase | beta-D-Glucose 6-phosphate <-> D-fructose-6-phosphate | cytosol | 5.3.1.9 | Rectum_out_p_ctg_gfa_seq_fa_len_circular_574890_576131 | -
Glycerol:NAD+ oxidoreductase | NAD + Glycerol <-> H+ + NADH + D-Glyceraldehyde | cytosol | 1.1.1.1 | Rectum_out_p_ctg_gfa_seq_fa_len_circular_1407801_1405201 or Rectum_out_p_ctg_gfa_seq_fa_len_circular_931177_930437 | -
D-Glyceraldehyde-3-phosphate:NAD+ oxidoreductase(phosphorylating) | Phosphate + NAD + Glyceraldehyde3-phosphate <-> H+ + NADH + 1,3-Bisphospho-D-glycerate | cytosol | 1.2.1.12 | Rectum_out_p_ctg_gfa_seq_fa_len_circular_1185445_1184453 | -
ATP:3-phospho-D-glycerate 1-phosphotransferase | ATP + 3-Phosphoglycerate <-> ADP + 1,3-Bisphospho-D-glycerate | cytosol | 2.7.2.3 | Rectum_out_p_ctg_gfa_seq_fa_len_circular_1183875_1182694 | -
butanal:NAD+ oxidoreductase (CoA-acylating) | NAD + CoA + Butanal <-> H+ + NADH + Butyryl-CoA | cytosol | 1.2.1.57 | Rectum_out_p_ctg_gfa_seq_fa_len_circular_1407801_1405201 | -
2,3-bisphospho-D-glycerate 2-phosphohydrolase | H2O + DPG -> Phosphate + 2 H+ + 3-Phosphoglycerate | cytosol | 5.4.2.11, 3.1.3.13 | - | -
2-Phospho-D-glycerate 2,3-phosphomutase | 2-Phospho-D-glycerate <-> 3-Phosphoglycerate | cytosol | 5.4.2.12 | Rectum_out_p_ctg_gfa_seq_fa_len_circular_1181723_1180209 | -
Retinol:NAD+ oxidoreductase | NAD + Retinol <-> H+ + NADH + Retinal | cytosol | 1.1.1.1 | Rectum_out_p_ctg_gfa_seq_fa_len_circular_1407801_1405201 | -
Propane-1,3-diol:NAD+ 1-oxidoreductase | H+ + NADH + Propanal <-> NAD + Optal | cytosol | 1.1.1.1 | Rectum_out_p_ctg_gfa_seq_fa_len_circular_1407801_1405201 or Rectum_out_p_ctg_gfa_seq_fa_len_circular_597588_598745 | -
Phenylethylalcohol:NAD+ oxidoreductase | NAD + 2-phenylethanol <-> H+ + NADH + alpha-Tolualdehyde | cytosol | 1.1.1.1 | Rectum_out_p_ctg_gfa_seq_fa_len_circular_1407801_1405201 | -
alpha-D-Glucose 6-phosphate ketol-isomerase | D-glucose-6-phosphate <-> beta-D-Glucose 6-phosphate | cytosol | 5.3.1.9 | Rectum_out_p_ctg_gfa_seq_fa_len_circular_574890_576131 | -
3-Phospho-D-erythronate hydro-lyase | 3-Phospho-D-erythronate <-> H2O + Phosphoenol-4-deoxy-3-tetrulosonate | cytosol | 4.2.1.11 | Rectum_out_p_ctg_gfa_seq_fa_len_circular_475646_476890 | -
4-Hydroxyphenylethanol:NAD+ oxidoreductase | NAD + Tyrosol <-> H+ + NADH + 4-Hydroxyphenylacetaldehyde | cytosol | 1.1.1.1 | Rectum_out_p_ctg_gfa_seq_fa_len_circular_1407801_1405201 | -
rxn03282 | NAD + 5beta-Cholestane-3alpha,7alpha,26-triol <-> H+ + NADH + 3alpha,7alpha-Dihydroxy-5beta-cholestan-26-al | cytosol | 1.1.1.1 | Rectum_out_p_ctg_gfa_seq_fa_len_circular_1407801_1405201 | -
3,4-Dihydroxyphenylethyleneglycol:NAD+ oxidoreductase | NAD + 3,4-Dihydroxyphenylethyleneglycol <-> H+ + NADH + 3,4-Dihydroxymandelaldehyde | cytosol | 1.1.1.1 | Rectum_out_p_ctg_gfa_seq_fa_len_circular_1407801_1405201 | -
3-Methylbutanol:NAD(P) oxidoreductase | NAD + Isoamyl alcohol <-> H+ + NADH + 3-Methylbutanal | cytosol | 1.1.1.1 | Rectum_out_p_ctg_gfa_seq_fa_len_circular_1407801_1405201 | -
1-hydroxymethylnaphthalene:NAD+ oxidoreductase | NAD + 1-Naphthalenemethanol <-> H+ + NADH + 1-Naphthaldehyde | cytosol | 1.1.1.1 | Rectum_out_p_ctg_gfa_seq_fa_len_circular_1407801_1405201 | -
(2-naphthyl)methanol:NAD+ oxidoreductase | NAD + (2-Naphthyl)methanol <-> H+ + NADH + 2-Naphthaldehyde | cytosol | 1.1.1.1 | Rectum_out_p_ctg_gfa_seq_fa_len_circular_1407801_1405201 | -
Trichloroethanol:NAD+ oxidoreductase | H+ + NADH + Chloral hydrate -> H2O + NAD + Trichloroethanol | cytosol | 1.1.1.1 | Rectum_out_p_ctg_gfa_seq_fa_len_circular_1407801_1405201 | -
alcophosphamide:NAD+ oxidoreductase | H+ + NADH + Aldophosphamide <-> NAD + Alcophosphamide | cytosol | 1.1.1.1 | Rectum_out_p_ctg_gfa_seq_fa_len_circular_1407801_1405201 | -
2-phenyl-1,3-propanediol monocarbamate:NAD+ oxidoreductase | NAD + 2-Phenyl-1,3-propanediol monocarbamate <-> H+ + NADH + 3-Carbamoyl-2-phenylpropionaldehyde | cytosol | 1.1.1.1 | Rectum_out_p_ctg_gfa_seq_fa_len_circular_1407801_1405201 | -
4-hydroxy-5-phenyltetrahydro-1,3-oxazin-2-one:NAD+ oxidoreductase | NAD + 4-Hydroxy-5-phenyltetrahydro-1,3-oxazin-2-one <-> H+ + NADH + 5-Phenyl-1,3-oxazinane-2,4-dione | cytosol | 1.1.1.1 | Rectum_out_p_ctg_gfa_seq_fa_len_circular_1407801_1405201 | -
trans-3-Chloro-2-propene-1-ol:NAD+ oxidoreductase | NAD + trans-3-Chloro-2-propene-1-ol <-> H+ + NADH + 3-Chloroallyl aldehyde | cytosol | 1.1.1.1 | Rectum_out_p_ctg_gfa_seq_fa_len_circular_1407801_1405201 | -
cis-3-Chloro-2-propene-1-ol:NAD+ oxidoreductase | NAD + cis-3-Chloro-2-propene-1-ol <-> H+ + NADH + cis-3-Chloroallyl aldehyde | cytosol | 1.1.1.1 | Rectum_out_p_ctg_gfa_seq_fa_len_circular_1407801_1405201 | -
alpha-D-Glucose 6-phosphate ketol-isomerase | 6-O-phosphonato-alpha-D-glucopyranose <-> 6-O-phosphonato-beta-D-fructofuranose | cytosol | 5.3.1.9 | Rectum_out_p_ctg_gfa_seq_fa_len_circular_574890_576131 | -

Genes: Rectum_out_p_ctg_gfa_seq_fa_len_circular_577038_578408, Rectum_out_p_ctg_gfa_seq_fa_len_circular_1407756_1405198, Rectum_out_p_ctg_gfa_seq_fa_len_circular_687720_688715, Rectum_out_p_ctg_gfa_seq_fa_len_circular_475646_476890, Rectum_out_p_ctg_gfa_seq_fa_len_circular_532582_533565, Rectum_out_p_ctg_gfa_seq_fa_len_circular_1407801_1405201, Rectum_out_p_ctg_gfa_seq_fa_len_circular_574890_576131, Rectum_out_p_ctg_gfa_seq_fa_len_circular_931177_930437, Rectum_out_p_ctg_gfa_seq_fa_len_circular_1185445_1184453, Rectum_out_p_ctg_gfa_seq_fa_len_circular_1183875_1182694, Rectum_out_p_ctg_gfa_seq_fa_len_circular_1181723_1180209, Rectum_out_p_ctg_gfa_seq_fa_len_circular_597588_598745

Subsystem: heterolactic fermentation